Phenylpropanoid biosynthesis in Citrobacter koseri ATCC BAA-895
Subsystem of 290338.8 (emmamglass/ProbioticsAndWomensHealth), a genome-scale metabolic model of Citrobacter koseri ATCC BAA-895. It holds 3 reactions and 6 genes.
The model file names no subsystems; reactions are grouped by the subsystem or pathway that their identifiers have in BiGG, VMH, KEGG or MetaCyc, so a group may be only a fragment of its pathway.
Identifiers like noa:BKM31_32915 are KEGG genes, often of other species, which seem to stand in for this genome's matching genes.

- beta-D-Glucosyl-2-coumarinate + H2O <=> 2-Coumarinate + beta-D-Glucose in the cytosol. Beta-D-Glucosyl-2-Coumarinate Glucohydrolase (EC 3.2.1.21), encoded by noa:BKM31_32915 or now:GBF35_11770 or cko:CKO_00662 or mfol:DXT68_14260.
- 4-Coumarate + H+ => 4-Vinylphenol + CO2 in the cytosol. phenylacrylic acid decarboxylase (EC 4.1.1.-), encoded by cko:CKO_00475 or cko:CKO_04098.
- Caffeate + H+ => 3,4-Dihydroxystyrene + CO2 in the cytosol. rxn02415 (EC 4.1.1.-), encoded by cko:CKO_00475 or cko:CKO_04098.